Ubiquinone and other terpenoid-quinone biosynthesis in Bacillus thuringiensis HD-771
Subsystem of Path2Models BMID000000142203, a genome-scale metabolic model of Bacillus thuringiensis HD-771. It holds 18 reactions and 17 genes.
The model assigns no subsystems; reactions are grouped by the KEGG pathway of their KEGG reaction, so a group may be only a fragment of its pathway. Arrows are two-way because the pipeline did not curate directions.

reaction | equation | compartment | EC | gene rule | PMID
4-(2-carboxyphenyl)-4-oxobutanoyl-CoA dehydratase (cyclizing) | H2O + 1,4-dihydroxy-2-naphthoyl-CoA(4-) ⇌ H(+) + 4-(2'-carboxyphenyl)-4-oxobutyryl-CoA | intracellular | 4.1.3.36 | BTG_24530 | -
O-Succinylbenzoate:CoA ligase (AMP-forming) | diphosphate(3-) + AMP + 4-(2'-carboxyphenyl)-4-oxobutyryl-CoA ⇌ CoA + 2-succinatobenzoate + ATP | intracellular | 6.2.1.26 | BTG_24535 | -
(1R,6R)-6-hydroxy-2-succinylcyclohexa-2,4-diene-1-carboxylate hydrolyase (2-succinylbenzoate-forming) | 2-succinatobenzoate + H2O ⇌ (1R,6R)-2-(3-carboxylatopropanoyl)-6-hydroxycyclohexa-2,4-diene-1-carboxylate | intracellular | 4.2.1.113 | BTG_24540 | -
2-succinyl-6-hydroxy-2,4-cyclohexadiene-1-carboxylate synthase | (1R,6R)-2-(3-carboxylatopropanoyl)-6-hydroxycyclohexa-2,4-diene-1-carboxylate + pyruvate ⇌ 2-succinyl-5-enolpyruvyl-6-hydroxy-3-cyclohexene-1-carboxylate | intracellular | 4.2.99.20 | BTG_24525 | -
2-succinyl-5-enolpyruvyl-6-hydroxy-3-cyclohexene-1-carboxylate synthase | H(+) + 2-oxoglutarate + isochorismate(2-) ⇌ CO(2) + 2-succinyl-5-enolpyruvyl-6-hydroxy-3-cyclohexene-1-carboxylate | intracellular | 2.2.1.9 | BTG_24520 | -
4-Hydroxyphenylpyruvate:oxygen oxidoreductase (hydroxylating,decarboxylating) | CO(2) + homogentisate ⇌ 3-(4-hydroxyphenyl)pyruvate + dioxygen | intracellular | 1.13.11.27 | BTG_19790 | -
L-tyrosine:2-oxoglutarate aminotransferase | 2-oxoglutarate + L-tyrosine zwitterion ⇌ 3-(4-hydroxyphenyl)pyruvate + L-glutamate | intracellular | 2.6.1.1, 2.6.1.5, 2.6.1.57, 2.6.1.9 | BTG_13015 or BTG_04630 or BTG_13150 | -
2-polyprenylphenol,NADPH:oxygen oxidoreductase (6-hydroxylating) | H2O + NADP(+) + 2-Polyprenyl-6-hydroxyphenol ⇌ H(+) + dioxygen + 2-Polyprenylphenol + NADPH | intracellular | - | BTG_09335 | -
R04987 | 3-(all-trans-octaprenyl)benzene-1,2-diol + H2O + NADP(+) ⇌ H(+) + 2-octaprenylphenol + dioxygen + NADPH | intracellular | 1.14.13.- | BTG_09335 | -
all-trans-polyprenyl diphosphate:1,4-dihydroxy-2-naphthoate polyprenyltransferase | 1,4-dihydroxy-2-naphthoate + all-trans-Octaprenyl diphosphate ⇌ diphosphate(3-) + CO(2) + 2-Demethylmenaquinone | intracellular | 2.5.1.74 | BTG_03485 or BTG_24510 | -
S-adenosyl-L-methione:demethylmenaquinone methyltransferase | H(+) + S-adenosyl-L-homocysteine + Menaquinone ⇌ S-adenosyl-L-methionine + 2-Demethylmenaquinone | intracellular | 2.1.1.163 | BTG_13175 | -
R06859 | H(+) + Phylloquinone + S-adenosyl-L-homocysteine ⇌ S-adenosyl-L-methionine + demethylphylloquinone | intracellular | 2.1.1.163 | BTG_13175 | -
R06858 | 1,4-dihydroxy-2-naphthoate + Phytyl diphosphate ⇌ diphosphate(3-) + CO(2) + demethylphylloquinone | intracellular | 2.5.1.- | BTG_03485 or BTG_24510 | -
R08774 | S-adenosyl-L-homocysteine + 2-Polyprenyl-3-methyl-6-methoxy-1,4-benzoquinone ⇌ S-adenosyl-L-methionine + 2-Polyprenyl-6-methoxy-1,4-benzoquinone | intracellular | 2.1.1.201 | BTG_13175 | -
methyltransferase | H(+) + S-adenosyl-L-homocysteine + 2-Octaprenyl-3-methyl-6-methoxy-1,4-benzoquinone ⇌ S-adenosyl-L-methionine + 6-methoxy-2-octaprenyl-1,4-benzoquinone | intracellular | 2.1.1.163, 2.1.1.201 | BTG_13175 | -
chorismate hydroxymutase | chorismate(2-) ⇌ isochorismate(2-) | intracellular | 5.4.4.2, 5.4.99.6 | BTG_08315 or BTG_24515 | -
NADH:menaquinone oxidoreductase | H(+) + NADH(2-) + Menaquinone ⇌ NAD(+) + Menaquinol | intracellular | 1.6.5.2 | BTG_02965 or BTG_24055 | -
NADH:phylloquinone oxidoreductase | H(+) + NADH(2-) + Phylloquinone ⇌ phyllohydroquinone + NAD(+) | intracellular | 1.6.5.2 | BTG_02965 or BTG_24055 | -

Genes: BTG_24525, BTG_24530, BTG_24535, BTG_24540, BTG_24520, BTG_09335, BTG_08315, BTG_24515, BTG_19790, BTG_13175, BTG_03485, BTG_24510, BTG_02965, BTG_24055, BTG_13015, BTG_04630, BTG_13150